Isoquinoline alkaloid biosynthesis in Vibrio parahaemolyticus serotype O3:K6 (strain RIMD 2210633)
Subsystem of Path2Models BMID000000141170, a genome-scale metabolic model of Vibrio parahaemolyticus serotype O3:K6 (strain RIMD 2210633). It holds 2 reactions and 3 genes.
The model assigns no subsystems; reactions are grouped by the KEGG pathway of their KEGG reaction, so a group may be only a fragment of its pathway. Arrows are two-way because the pipeline did not curate directions.

1. L-tyrosine:2-oxoglutarate aminotransferase, EC 2.6.1.1, 2.6.1.5, 2.6.1.57, 2.6.1.9
   2-oxoglutarate + L-tyrosine zwitterion ⇌ 3-(4-hydroxyphenyl)pyruvate + L-glutamate  (intracellular)
   Genes: VP_RS19660 [VPA0936] or hisC [VP1139] or VP_RS09230 [VP1900]
   KEGG R00734

2. L-Tyrosine:oxygen oxidoreductase (deaminating), EC 1.4.3.2
   H(+) + H2O + dioxygen + L-tyrosine zwitterion ⇌ H(+) + NH4(+) + 3-(4-hydroxyphenyl)pyruvate + hydrogen peroxide  (intracellular)
   Genes: hisC [VP1139] or VP_RS09230 [VP1900] or VP_RS19660 [VPA0936]
   KEGG R00729